ATLASmodel_new (apachecolab/GEM-Generation-Pipeline): Biosynthesis of type II polyketide products
Organism: an organism or community that the file does not name
39 reactions.
The model file names no subsystems; reactions are grouped by the subsystem or pathway that their identifiers have in BiGG, VMH, KEGG or MetaCyc, so a group may be only a fragment of its pathway.

reaction | equation | compartment | EC | gene rule | PMID
R777 | NADPH + H+ + Auraviketone ⇌ NADP+|NADP|Nicotinamideadenine dinucleotide phosphate|beta-Nicotinamideadenine dinucleotide phosphate|TPN|Triphosphopyridinenucleotide| + Auramycinone | several | - | - | -
R778 | NADPH + H+ + Aklaviketone ⇌ NADP+|NADP|Nicotinamideadenine dinucleotide phosphate|beta-Nicotinamideadenine dinucleotide phosphate|TPN|Triphosphopyridinenucleotide| + Aklavinone | several | - | - | -
R12998 | NADPH + Oxygen + H+ + Aklavinone ⇌ H2O + NADP+|NADP|Nicotinamideadenine dinucleotide phosphate|beta-Nicotinamideadenine dinucleotide phosphate|TPN|Triphosphopyridinenucleotide| + epsilon-Rhodomycinone | several | - | - | -
R44818 | epsilon-Rhodomycinone + dTDP-beta-L-daunosamine ⇌ dTDP + Rhodomycin D | several | - | - | -
R127159 | H2O + Rhodomycin D ⇌ Methanol + 10-Carboxy-13-deoxycarminomycin | several | - | - | -
R131715 | 10-Carboxy-13-deoxycarminomycin ⇌ CO2 + 13-Deoxycarminomycin | several | - | - | -
R13476 | NADPH + Oxygen + H+ + 13-Deoxycarminomycin ⇌ H2O + NADP+|NADP|Nicotinamideadenine dinucleotide phosphate|beta-Nicotinamideadenine dinucleotide phosphate|TPN|Triphosphopyridinenucleotide| + 13-Dihydrocarminomycin | several | - | - | -
R14426 | NADPH + Oxygen + H+ + 13-Deoxydaunorubicin ⇌ H2O + NADP+|NADP|Nicotinamideadenine dinucleotide phosphate|beta-Nicotinamideadenine dinucleotide phosphate|TPN|Triphosphopyridinenucleotide| + 13-Dihydrodaunorubicin | several | - | - | -
R14527 | NADPH + Oxygen + H+ + Daunorubicin ⇌ H2O + NADP+|NADP|Nicotinamideadenine dinucleotide phosphate|beta-Nicotinamideadenine dinucleotide phosphate|TPN|Triphosphopyridinenucleotide| + Doxorubicin | several | - | - | -
R137472 | NADPH + H+ + Nogalaviketone ⇌ NADP+|NADP|Nicotinamideadenine dinucleotide phosphate|beta-Nicotinamideadenine dinucleotide phosphate|TPN|Triphosphopyridinenucleotide| + Nogalavinone | several | - | - | -
R24922 | S-Adenosyl-L-homocysteine|S-Adenosylhomocysteine| + 13-Deoxydaunorubicin ⇌ S-Adenosyl-L-methionine|S-Adenosylmethionine|AdoMet|SAM| + 13-Deoxycarminomycin | several | - | - | -
R24904 | S-Adenosyl-L-methionine|S-Adenosylmethionine|AdoMet|SAM| + Tetracenomycin B3 ⇌ S-Adenosyl-L-homocysteine|S-Adenosylhomocysteine| + Tetracenomycin B2 | several | - | - | -
R24906 | S-Adenosyl-L-methionine|S-Adenosylmethionine|AdoMet|SAM| + Tetracenomycin E ⇌ S-Adenosyl-L-homocysteine|S-Adenosylhomocysteine| + Tetracenomycin A2 | several | - | - | -
R24911 | S-Adenosyl-L-homocysteine|S-Adenosylhomocysteine| + Premithramycinone ⇌ S-Adenosyl-L-methionine|S-Adenosylmethionine|AdoMet|SAM| + 4-Demethylpremithramycinone | several | - | - | -
R24916 | S-Adenosyl-L-methionine|S-Adenosylmethionine|AdoMet|SAM| + Nogalonate ⇌ S-Adenosyl-L-homocysteine|S-Adenosylhomocysteine| + Methyl nogalonate | several | - | - | -
R24920 | S-Adenosyl-L-methionine|S-Adenosylmethionine|AdoMet|SAM| + Aklanonate ⇌ S-Adenosyl-L-homocysteine|S-Adenosylhomocysteine| + Methyl aklanonate | several | - | - | -
R24924 | S-Adenosyl-L-homocysteine|S-Adenosylhomocysteine| + Daunorubicin ⇌ S-Adenosyl-L-methionine|S-Adenosylmethionine|AdoMet|SAM| + Carminomycin | several | - | - | -
R126673 | H2O + epsilon-Rhodomycin T ⇌ Methanol + 15-Demethoxy-epsilon-rhodomycin | several | - | - | -
R44386 | dTDP-L-megosamine + Aklavinone ⇌ dTDP + Aclacinomycin T | several | - | - | -
R44387 | dTDP-L-olivose + Aclacinomycin T ⇌ dTDP + Aclacinomycin S | several | - | - | -
R44389 | dTDP + C1'-C9-Glycosylated UWM6 ⇌ dTDP-L-olivose + UWM6 | several | - | - | -
R132358 | UWM6 ⇌ H2O + 2,3-Dehydro-UWM6 | several | - | - | -
R44394 | dTDP + 3A-Deolivosylpremithramycin B ⇌ dTDP-L-olivose + Premithramycin A3 | several | - | - | -
R44801 | dTDP + Premithramycin A1 ⇌ dTDP-L-olivose + Premithramycinone | several | - | - | -
R44802 | dTDP-L-olivose + Premithramycin A1 ⇌ dTDP + Premithramycin A2' | several | - | - | -
R44803 | dTDP-L-mycarose + Premithramycin A2' ⇌ dTDP + Premithramycin A3' | several | - | - | -
R44804 | dTDP + Premithramycin B ⇌ dTDP-L-olivose + 3A-Deolivosylpremithramycin B | several | - | - | -
R44809 | dTDP-L-olivose + 100-1 ⇌ dTDP + Urdamycin B | several | - | - | -
R44808 | Urdamycinone B + dTDP-beta-L-rhodinose ⇌ dTDP + 100-1 | several | - | - | -
R44810 | dTDP + 100-2 ⇌ Aquayamycin + dTDP-beta-L-rhodinose | several | - | - | -
R132489 | Urdamycinone F ⇌ H2O + Aquayamycin | several | - | - | -
R44817 | dTDP + Urdamycin G ⇌ 100-2 + dTDP-beta-L-rhodinose | several | - | - | -
R44811 | dTDP-L-olivose + Urdamycin G ⇌ dTDP + Urdamycin A | several | - | - | -
R9548 | Oxygen + Aclacinomycin A ⇌ Hydrogen peroxide|H2O2|Oxydol| + Aclacinomycin Y | several | - | - | -
R10115 | NADH|DPNH|Reducednicotinamide adenine dinucleotide| + H+ + Nanafrocin ⇌ NAD+|NAD|Nicotinamideadenine dinucleotide|DPN|Diphosphopyridinenucleotide|Nadide| + Dihydrokalafungin dihydroquinone form | several | - | - | -
R131712 | Tetracenomycin F1 ⇌ CO2 + Decarboxytetracenomycin F1 | several | - | - | -
R131713 | Tetracenomycin D3 ⇌ CO2 + Tetracenomycin D1 | several | - | - | -
R131714 | Tetracenomycin B3 ⇌ CO2 + Tetracenomycin B1 | several | - | - | -
R132918 | (S)-Hemiketal ⇌ H2O + (S)-DNPA | several | - | - | -